A KEGG organism pathway
Organism: Marivita sp. tig00000067 (Prokaryotes > Bacteria > Alphaproteobacteria > Marivita) (part 3 of 3)
Derived from the reference map by orthology, which does not show that the pathway is active here.

Further reactions
- Sulfite <=> Sulfate. Sulfite + Quinone + H2O <=> Sulfate + Hydroquinone (R11487, EC 1.8.5.6). Catalysed by sulfite dehydrogenase (quinone) subunit SoeA: ACMVPR_18385; sulfite dehydrogenase (quinone) subunit SoeB: ACMVPR_18395; sulfite dehydrogenase (quinone) subunit SoeC: ACMVPR_18400.
- O-Succinyl-L-homoserine + Hydrogen sulfide <=> L-Homocysteine + Succinate (R01288, EC 2.5.1.48, 2.5.1.-). Catalysed by cystathionine gamma-synthase: ACMVPR_05755; O-succinylhomoserine sulfhydrylase: metZ (ACMVPR_01675).
- Hydrogen sulfide <=> Polysulfide. n Hydrogen sulfide + n Quinone <=> Polysulfide + n Hydroquinone (R10152, EC 1.8.5.4). Catalysed by sulfide:quinone oxidoreductase: ACMVPR_07080, ACMVPR_08575.
- Methanethiol <=> Hydrogen sulfide. Methanethiol + Oxygen + H2O <=> Hydrogen sulfide + Formaldehyde + Hydrogen peroxide (R01851, EC 1.8.3.4). Catalysed by methanethiol oxidase: ACMVPR_03490.
- Methanethiol <=> Dimethyl sulfide. S-Adenosyl-L-methionine + Methanethiol <=> S-Adenosyl-L-homocysteine + Dimethyl sulfide (R11546, EC 2.1.1.334). Catalysed by methanethiol S-methyltransferase: ACMVPR_10545.
- Anthranilate <=> Anthraniloyl-CoA. ATP + Anthranilate + CoA <=> AMP + Diphosphate + Anthraniloyl-CoA (R00982, EC 6.2.1.32). Catalysed by 2-aminobenzoate-CoA ligase: ACMVPR_09890.
- Anthraniloyl-CoA <=> 2-Amino-5-oxocyclohex-1-enecarbonyl-CoA. Anthraniloyl-CoA + Oxygen + 2 NADH + 2 H+ <=> 2-Amino-5-oxocyclohex-1-enecarbonyl-CoA + H2O + 2 NAD+ (R03998, EC 1.14.13.40). Catalysed by anthraniloyl-CoA monooxygenase: ACMVPR_09865.
- Anthraniloyl-CoA <=> 2-Amino-5-oxocyclohex-1-enecarbonyl-CoA. Anthraniloyl-CoA + Oxygen + 2 NADPH + 2 H+ <=> 2-Amino-5-oxocyclohex-1-enecarbonyl-CoA + H2O + 2 NADP+ (R03999, EC 1.14.13.40). Catalysed by anthraniloyl-CoA monooxygenase: ACMVPR_09865.
- Thiosulfate <=> Sulfite. Thiosulfate + Cyanide ion <=> Sulfite + Thiocyanate (R01931, EC 2.8.1.1). Catalysed by thiosulfate/3-mercaptopyruvate sulfurtransferase: sseA (ACMVPR_18760).
- Parapyruvate <=> Pyruvate. Parapyruvate <=> 2 Pyruvate (R00008, EC 4.1.3.17). Catalysed by 4-hydroxy-4-methyl-2-oxoglutarate aldolase: ACMVPR_11290.
- Carbamoyl phosphate <=> Ammonia + CO2. ATP + Ammonia + HCO3- <=> ADP + Carbamoyl phosphate + H2O (R00150, EC 2.7.2.2). Catalysed by carbamate kinase: arcC (ACMVPR_08195).
- D-Glucose 1-phosphate <=> UDP-glucose. UTP + D-Glucose 1-phosphate <=> Diphosphate + UDP-glucose (R00289, EC 2.7.7.9). Catalysed by UTP--glucose-1-phosphate uridylyltransferase: ACMVPR_08680, ACMVPR_16650, galU (ACMVPR_19175).
- UDP-glucose <=> UDP-glucuronate. UDP-glucose + H2O + 2 NAD+ <=> UDP-glucuronate + 2 NADH + 2 H+ (R00286, EC 1.1.1.22). Catalysed by UDPglucose 6-dehydrogenase: ACMVPR_17070.
- 4-Carboxy-4-hydroxy-2-oxoadipate <=> Pyruvate + Oxaloacetate. 4-Carboxy-4-hydroxy-2-oxoadipate <=> Oxaloacetate + Pyruvate (R00350, EC 4.1.3.17). Catalysed by 4-hydroxy-4-methyl-2-oxoglutarate aldolase: ACMVPR_11290.
- O-Phospho-L-serine <=> L-Serine. O-Phospho-L-serine + H2O <=> L-Serine + Orthophosphate (R00582, EC 3.1.3.3). Catalysed by phosphoserine phosphatase: serB (ACMVPR_18710).
- Ethanol <=> Acetaldehyde. Ethanol + NAD+ <=> Acetaldehyde + NADH + H+ (R00754, EC 1.1.1.1). Catalysed by S-(hydroxymethyl)glutathione dehydrogenase / alcohol dehydrogenase: ACMVPR_12270, ACMVPR_19655.
- D-Fructose 1-phosphate <=> Glycerone phosphate. D-Fructose 1-phosphate <=> Glycerone phosphate + D-Glyceraldehyde (R02568, EC 4.1.2.13). Catalysed by fructose-bisphosphate aldolase, class I: ACMVPR_03240; fructose-bisphosphate aldolase, class II: ACMVPR_10180.
- alpha-D-Glucose <=> beta-D-Glucose (R01602, EC 5.1.3.3). Catalysed by aldose 1-epimerase: ACMVPR_18665.
- beta-D-Glucose <=> beta-D-Glucose 6-phosphate. ATP + beta-D-Glucose <=> ADP + beta-D-Glucose 6-phosphate (R01600, EC 2.7.1.2). Catalysed by glucokinase: ACMVPR_06345.
- alpha-D-Glucose <=> alpha-D-Glucose 6-phosphate. ATP + alpha-D-Glucose <=> ADP + alpha-D-Glucose 6-phosphate (R01786, EC 2.7.1.2). Catalysed by glucokinase: ACMVPR_06345.
- D-Glucose 1-phosphate <=> alpha-D-Glucose 6-phosphate (R00959, EC 5.4.2.2). Catalysed by phosphoglucomutase: ACMVPR_20400.
- myo-Inositol <=> 2,4,6/3,5-Pentahydroxycyclohexanone. myo-Inositol + NAD+ <=> 2,4,6/3,5-Pentahydroxycyclohexanone + NADH + H+ (R01183, EC 1.1.1.18). Catalysed by myo-inositol 2-dehydrogenase / D-chiro-inositol 1-dehydrogenase: iolG (ACMVPR_10120), iolG (ACMVPR_15420).
- 2,4,6/3,5-Pentahydroxycyclohexanone <=> 3D-3,5/4-Trihydroxycyclohexane-1,2-dione. 2,4,6/3,5-Pentahydroxycyclohexanone <=> 3D-3,5/4-Trihydroxycyclohexane-1,2-dione + H2O (R02782, EC 4.2.1.44). Catalysed by inosose dehydratase: iolE (ACMVPR_10105), ACMVPR_10160, iolE (ACMVPR_15430).
- 3D-3,5/4-Trihydroxycyclohexane-1,2-dione <=> 5-Deoxy-D-glucuronate. 3D-3,5/4-Trihydroxycyclohexane-1,2-dione + H2O <=> 5-Deoxy-D-glucuronate (R08603, EC 3.7.1.22). Catalysed by 3D-(3,5/4)-trihydroxycyclohexane-1,2-dione acylhydrolase (decyclizing): iolD (ACMVPR_15425).
- 5-Deoxy-D-glucuronate <=> 2-Deoxy-5-keto-D-gluconic acid (R08503, EC 5.3.1.30). Catalysed by 5-deoxy-glucuronate isomerase: iolB (ACMVPR_10090), ACMVPR_10175.
- 2-Deoxy-5-keto-D-gluconic acid <=> 2-Deoxy-5-keto-D-gluconic acid 6-phosphate. 2-Deoxy-5-keto-D-gluconic acid + ATP <=> 2-Deoxy-5-keto-D-gluconic acid 6-phosphate + ADP (R05661, EC 2.7.1.92). Catalysed by 5-dehydro-2-deoxygluconokinase: ACMVPR_10115, iolC (ACMVPR_10170).
- D-Glucuronate <=> D-Fructuronate (R01482, EC 5.3.1.12). Catalysed by glucuronate isomerase: uxaC.
- Pyridoxamine <=> Pyridoxal. Pyridoxamine + H2O + Oxygen <=> Pyridoxal + Ammonia + Hydrogen peroxide (R01710, EC 1.4.3.5). Catalysed by pyridoxamine 5'-phosphate oxidase: pdxH (ACMVPR_05345), ACMVPR_06845.
- Pyridoxine <=> Pyridoxal. Pyridoxine + Oxygen <=> Pyridoxal + Hydrogen peroxide (R01711, EC 1.4.3.5). Catalysed by pyridoxamine 5'-phosphate oxidase: pdxH, ACMVPR_06845.
- O-Phospho-L-homoserine <=> L-Threonine. O-Phospho-L-homoserine + H2O <=> L-Threonine + Orthophosphate (R01466, EC 4.2.3.1). Catalysed by threonine synthase: thrC (ACMVPR_11100).
- L-Threonine <=> Glycine. L-Threonine <=> Glycine + Acetaldehyde (R00751, EC 4.1.2.48). Catalysed by threonine aldolase: ACMVPR_14165.
- L-Homoserine <=> L-Aspartate 4-semialdehyde. L-Homoserine + NAD+ <=> L-Aspartate 4-semialdehyde + NADH + H+ (R01773, EC 1.1.1.3). Catalysed by homoserine dehydrogenase: ACMVPR_13145.
- L-Homoserine <=> L-Aspartate 4-semialdehyde. L-Homoserine + NADP+ <=> L-Aspartate 4-semialdehyde + NADPH + H+ (R01775, EC 1.1.1.3). Catalysed by homoserine dehydrogenase: ACMVPR_13145.
- L-Homoserine <=> O-Succinyl-L-homoserine. Succinyl-CoA + L-Homoserine <=> CoA + O-Succinyl-L-homoserine (R01777, EC 2.3.1.46). Catalysed by homoserine O-acetyltransferase/O-succinyltransferase: ACMVPR_14960; homoserine O-succinyltransferase/O-acetyltransferase: ACMVPR_05000.
- Digalacturonate <=> D-Galacturonate. Digalacturonate + H2O <=> 2 D-Galacturonate (R07413, EC 3.2.1.67). Catalysed by galacturan 1,4-alpha-galacturonidase: ACMVPR_17755.
- L-Rhamnose <=> L-Rhamnulose (R02437, EC 5.3.1.14). Catalysed by L-rhamnose isomerase: ACMVPR_00605.
- (S)-Lactaldehyde <=> (S)-Lactate. (S)-Lactaldehyde + NAD+ + H2O <=> (S)-Lactate + NADH + H+ (R01446, EC 1.2.1.22). Catalysed by lactaldehyde dehydrogenase / glycolaldehyde dehydrogenase: aldA.
- (S)-Lactate <=> Pyruvate. (S)-Lactate + NAD+ <=> Pyruvate + NADH + H+ (R00703, EC 1.1.1.27). Catalysed by L-lactate dehydrogenase: ACMVPR_12400.
- D-Mannonate <=> D-Fructuronate. D-Mannonate + NAD+ <=> D-Fructuronate + NADH + H+ (R02454, EC 1.1.1.57). Catalysed by fructuronate reductase: ACMVPR_10040.
- N-Succinyl-LL-2,6-diaminoheptanedioate <=> LL-2,6-Diaminoheptanedioate. N-Succinyl-LL-2,6-diaminoheptanedioate + H2O <=> Succinate + LL-2,6-Diaminoheptanedioate (R02734, EC 3.5.1.18). Catalysed by succinyl-diaminopimelate desuccinylase: dapE (ACMVPR_16370), ACMVPR_19395.
- LL-2,6-Diaminoheptanedioate <=> meso-2,6-Diaminoheptanedioate (R02735, EC 5.1.1.7). Catalysed by diaminopimelate epimerase: dapF (ACMVPR_20370).
- meso-2,6-Diaminoheptanedioate <=> L-Lysine. meso-2,6-Diaminoheptanedioate <=> L-Lysine + CO2 (R00451, EC 4.1.1.20). Catalysed by diaminopimelate decarboxylase: lysA (ACMVPR_17045).
- Vanillate <=> 3,4-Dihydroxybenzoate. Vanillate + Tetrahydrofolate <=> 3,4-Dihydroxybenzoate + 5-Methyltetrahydrofolate (R10136, EC 2.1.1.341). Catalysed by vanillate/3-O-methylgallate O-demethylase: ligM (ACMVPR_03615).
- L-Fuculose 1-phosphate <=> (S)-Lactaldehyde + Glycerone phosphate. L-Fuculose 1-phosphate <=> Glycerone phosphate + (S)-Lactaldehyde (R02262, EC 4.1.2.17). Catalysed by L-fuculose-phosphate aldolase: ACMVPR_09590, ACMVPR_09950.
- 2-Carboxy-2,5-dihydro-5-oxofuran-2-acetate <=> 3-Carboxy-cis,cis-muconate (R03307, EC 5.5.1.2). Catalysed by 3-carboxy-cis,cis-muconate cycloisomerase: ACMVPR_10260.
- 2-Carboxy-2,5-dihydro-5-oxofuran-2-acetate <=> 2-Oxo-2,3-dihydrofuran-5-acetate. 2-Carboxy-2,5-dihydro-5-oxofuran-2-acetate <=> 2-Oxo-2,3-dihydrofuran-5-acetate + CO2 (R03470, EC 4.1.1.44). Catalysed by 4-carboxymuconolactone decarboxylase: ACMVPR_04315, ACMVPR_09780, ACMVPR_10005, pcaC (ACMVPR_10275).
- D-Allose 6-phosphate <=> D-Allulose 6-phosphate (R09030, EC 5.3.1.6). Catalysed by ribose 5-phosphate isomerase B: rpiB.
- 3-Hydroxy-3-(4-methylpent-3-en-1-yl)glutaryl-CoA <=> 7-Methyl-3-oxo-6-octenoyl-CoA. 3-Hydroxy-3-(4-methylpent-3-en-1-yl)glutaryl-CoA <=> 7-Methyl-3-oxo-6-octenoyl-CoA + Acetate (R08090, EC 4.1.3.4). Catalysed by hydroxymethylglutaryl-CoA lyase: ACMVPR_04195.
- (2E)-5-Methylhexa-2,4-dienoyl-CoA <=> 3-Hydroxy-5-methylhex-4-enoyl-CoA. (2E)-5-Methylhexa-2,4-dienoyl-CoA + H2O <=> 3-Hydroxy-5-methylhex-4-enoyl-CoA (R08093, EC 4.2.1.17). Catalysed by 3-hydroxyacyl-CoA dehydrogenase / enoyl-CoA hydratase / 3-hydroxybutyryl-CoA epimerase: ACMVPR_11910.
- 3-Hydroxy-5-methylhex-4-enoyl-CoA <=> 5-Methyl-3-oxo-4-hexenoyl-CoA. 3-Hydroxy-5-methylhex-4-enoyl-CoA + NAD+ <=> 5-Methyl-3-oxo-4-hexenoyl-CoA + NADH + H+ (R08094, EC 1.1.1.35). Catalysed by 3-hydroxyacyl-CoA dehydrogenase / enoyl-CoA hydratase / 3-hydroxybutyryl-CoA epimerase: ACMVPR_11910.
- (S)-4-Hydroxymandelate <=> 4-Hydroxyphenylglyoxylate. (S)-4-Hydroxymandelate + Acceptor <=> 4-Hydroxyphenylglyoxylate + Reduced acceptor (R04160, EC 1.1.99.31). Catalysed by (S)-mandelate dehydrogenase: ACMVPR_01660.
- O-Phospho-L-serine <=> 3-Phosphonooxypyruvate. O-Phospho-L-serine + 2-Oxoglutarate <=> 3-Phosphonooxypyruvate + L-Glutamate (R04173, EC 2.6.1.52). Catalysed by phosphoserine aminotransferase: ACMVPR_18715.
- 2,3,4,5-Tetrahydrodipicolinate <=> (2S,4S)-4-Hydroxy-2,3,4,5-tetrahydrodipicolinate. 2,3,4,5-Tetrahydrodipicolinate + NAD+ + H2O <=> (2S,4S)-4-Hydroxy-2,3,4,5-tetrahydrodipicolinate + NADH + H+ (R04198, EC 1.17.1.8). Catalysed by 4-hydroxy-tetrahydrodipicolinate reductase: dapB (ACMVPR_19310).
- 2,3,4,5-Tetrahydrodipicolinate <=> (2S,4S)-4-Hydroxy-2,3,4,5-tetrahydrodipicolinate. 2,3,4,5-Tetrahydrodipicolinate + NADP+ + H2O <=> (2S,4S)-4-Hydroxy-2,3,4,5-tetrahydrodipicolinate + NADPH + H+ (R04199, EC 1.17.1.8). Catalysed by 4-hydroxy-tetrahydrodipicolinate reductase: dapB.
- 3-Chloro-cis,cis-muconate <=> Protoanemonin. 3-Chloro-cis,cis-muconate <=> Protoanemonin + Hydrochloric acid + CO2 (R05390, EC 5.5.1.1). Catalysed by muconate cycloisomerase: ACMVPR_15360.
- Protoanemonin <=> cis-Acetylacrylate. Protoanemonin + H2O <=> cis-Acetylacrylate (R05510, EC 3.1.1.45). Catalysed by carboxymethylenebutenolidase: yghX (ACMVPR_13505).
- 2,3,4,5-Tetrahydrodipicolinate <=> N-Succinyl-2-L-amino-6-oxoheptanedioate. Succinyl-CoA + 2,3,4,5-Tetrahydrodipicolinate + H2O <=> CoA + N-Succinyl-2-L-amino-6-oxoheptanedioate (R04365, EC 2.3.1.117). Catalysed by 2,3,4,5-tetrahydropyridine-2,6-dicarboxylate N-succinyltransferase: dapD (ACMVPR_16350).
- N-Succinyl-LL-2,6-diaminoheptanedioate <=> N-Succinyl-2-L-amino-6-oxoheptanedioate. N-Succinyl-LL-2,6-diaminoheptanedioate + 2-Oxoglutarate <=> N-Succinyl-2-L-amino-6-oxoheptanedioate + L-Glutamate (R04475, EC 2.6.1.17). Catalysed by acetylornithine/N-succinyldiaminopimelate aminotransferase: ACMVPR_13725.
- (1E,3E)-4-Hydroxybuta-1,3-diene-1,2,4-tricarboxylate <=> (1E)-4-Oxobut-1-ene-1,2,4-tricarboxylate. (1E)-4-Oxobut-1-ene-1,2,4-tricarboxylate <=> (1E,3E)-4-Hydroxybuta-1,3-diene-1,2,4-tricarboxylate (R07839, EC 5.3.2.8). Catalysed by 4-oxalomesaconate tautomerase: ACMVPR_11285.
- cis-4-Carboxymethylenebut-2-en-4-olide <=> 2-Maleylacetate. cis-4-Carboxymethylenebut-2-en-4-olide + H2O <=> 2-Maleylacetate (R03893, EC 3.1.1.45). Catalysed by carboxymethylenebutenolidase: yghX.
- 3-Sulfocatechol <=> 2-Hydroxymuconate. 3-Sulfocatechol + Oxygen + H2O <=> 2-Hydroxymuconate + Sulfite (R07795, EC 1.13.11.2). Catalysed by catechol 2,3-dioxygenase: ACMVPR_12700, ACMVPR_14535, ACMVPR_15065.
- Ethanol <=> Acetaldehyde. Ethanol + 2 Ferricytochrome c <=> 2 Ferrocytochrome c + Acetaldehyde + 2 H+ (R05198, EC 1.1.2.8). Catalysed by alcohol dehydrogenase (cytochrome c): ACMVPR_06610.
- 2-Chloroethanol <=> Chloroacetaldehyde. 2-Chloroethanol + 2 Ferricytochrome c <=> Chloroacetaldehyde + 2 Ferrocytochrome c + 2 H+ (R05285, EC 1.1.2.8). Catalysed by alcohol dehydrogenase (cytochrome c): ACMVPR_06610.
- Chloroacetaldehyde <=> Chloroacetic acid. Chloroacetaldehyde + NAD+ + H2O <=> Chloroacetic acid + NADH + H+ (R05286, EC 1.2.1.3). Catalysed by aldehyde dehydrogenase (NAD+): ACMVPR_02640, ACMVPR_15960, ACMVPR_18810, ACMVPR_19565.
- Chloroacetic acid <=> Glycolate. Chloroacetic acid + H2O <=> Glycolate + Hydrochloric acid (R05287, EC 3.8.1.2, 3.8.1.3). Catalysed by 2-haloacid dehalogenase: ACMVPR_12245; haloacetate dehalogenase: ACMVPR_04725, ACMVPR_16615.
- 4-Methylmuconolactone <=> 3-Methyl-cis,cis-hexadienedioate (R05300, EC 5.5.1.1). Catalysed by muconate cycloisomerase: ACMVPR_15360.
- trans-3-Chloro-2-propene-1-ol <=> trans-3-Chloroallyl aldehyde. trans-3-Chloro-2-propene-1-ol + NAD+ <=> trans-3-Chloroallyl aldehyde + NADH + H+ (R05233, EC 1.1.1.1). Catalysed by S-(hydroxymethyl)glutathione dehydrogenase / alcohol dehydrogenase: ACMVPR_12270, ACMVPR_19655.
- trans-3-Chloroallyl aldehyde <=> trans-3-Chloroacrylic acid. trans-3-Chloroallyl aldehyde + H2O <=> trans-3-Chloroacrylic acid + 2 H+ (R05237, EC 1.2.1.3). Catalysed by aldehyde dehydrogenase (NAD+): ACMVPR_02640, ACMVPR_15960, ACMVPR_18810, ACMVPR_19565.
- cis-3-Chloro-2-propene-1-ol <=> cis-3-Chloroallyl aldehyde. cis-3-Chloro-2-propene-1-ol + NAD+ <=> cis-3-Chloroallyl aldehyde + NADH + H+ (R05234, EC 1.1.1.1). Catalysed by S-(hydroxymethyl)glutathione dehydrogenase / alcohol dehydrogenase: ACMVPR_12270, ACMVPR_19655.
- cis-3-Chloroallyl aldehyde <=> cis-3-Chloroacrylic acid. cis-3-Chloroallyl aldehyde + H2O <=> cis-3-Chloroacrylic acid + 2 H+ (R05238, EC 1.2.1.3). Catalysed by aldehyde dehydrogenase (NAD+): ACMVPR_02640, ACMVPR_15960, ACMVPR_18810, ACMVPR_19565.
- 4-Hydroxyphthalate <=> 3-Hydroxybenzoate. 4-Hydroxyphthalate <=> 3-Hydroxybenzoate + CO2 (R05375, EC 4.1.1.55). Catalysed by 4,5-dihydroxyphthalate decarboxylase: ACMVPR_05480.
- 3-Vinylcatechol <=> 2-Hydroxy-6-oxoocta-2,4,7-trienoate. 3-Vinylcatechol + Oxygen <=> 2-Hydroxy-6-oxoocta-2,4,7-trienoate (R05404, EC 1.13.11.2). Catalysed by catechol 2,3-dioxygenase: ACMVPR_12700, ACMVPR_14535, ACMVPR_15065.
- 3-(3-Hydroxyphenyl)propanoic acid <=> 3-(2,3-Dihydroxyphenyl)propanoate. 3-(3-Hydroxyphenyl)propanoic acid + Oxygen + NADH + H+ <=> 3-(2,3-Dihydroxyphenyl)propanoate + H2O + NAD+ (R06786, EC 1.14.13.127). Catalysed by 3-(3-hydroxy-phenyl)propionate hydroxylase: ACMVPR_09920, ACMVPR_15590.
- Phenylpropanoate <=> cis-3-(Carboxy-ethyl)-3,5-cyclo-hexadiene-1,2-diol. Phenylpropanoate + Oxygen + NADH + H+ <=> cis-3-(Carboxy-ethyl)-3,5-cyclo-hexadiene-1,2-diol + NAD+ (R06782, EC 1.14.12.19). Catalysed by 3-phenylpropionate/trans-cinnamate dioxygenase ferredoxin reductase component: ACMVPR_18985; 3-phenylpropionate/trans-cinnamate dioxygenase ferredoxin component: ACMVPR_10195.
- 4-Chlorocatechol <=> 5-Chloro-2-hydroxymuconic semialdehyde. 4-Chlorocatechol + Oxygen <=> 5-Chloro-2-hydroxymuconic semialdehyde (R05406, EC 1.13.11.2). Catalysed by catechol 2,3-dioxygenase: ACMVPR_12700, ACMVPR_14535, ACMVPR_15065.
- Lactoyl-CoA <=> (S)-Lactate. Lactoyl-CoA + Acetate <=> (S)-Lactate + Acetyl-CoA (R05508, EC 2.8.3.1). Catalysed by propionate CoA-transferase: ACMVPR_15045.
- cis-2-Chloro-4-carboxymethylenebut-2-en-1,4-olide <=> 2-Chloromaleylacetate. cis-2-Chloro-4-carboxymethylenebut-2-en-1,4-olide + H2O <=> 2-Chloromaleylacetate (R05511, EC 3.1.1.45). Catalysed by carboxymethylenebutenolidase: yghX.
- trans-4-Carboxymethylenebut-2-en-4-olide <=> 2-Maleylacetate. trans-4-Carboxymethylenebut-2-en-4-olide + H2O <=> 2-Maleylacetate (R06838, EC 3.1.1.45). Catalysed by carboxymethylenebutenolidase: yghX.
- Hydroxyatrazine <=> N-Isopropylammelide. Hydroxyatrazine + H2O <=> N-Isopropylammelide + Ethylamine (R05559, EC 3.5.4.43). Catalysed by hydroxydechloroatrazine ethylaminohydrolase: ACMVPR_13240.
- Urea-1-carboxylate <=> CO2. Urea-1-carboxylate + H2O <=> 2 CO2 + 2 Ammonia (R00005, EC 3.5.1.54). Catalysed by allophanate hydrolase: ACMVPR_01850, ACMVPR_14665.
- Biuret <=> Urea-1-carboxylate. Biuret + H2O <=> Urea-1-carboxylate + Ammonia (R05563, EC 3.5.1.84). Catalysed by biuret amidohydrolase: ACMVPR_21105.
- 2-Chloro-4-hydroxy-6-amino-1,3,5-triazine <=> Ammelide. 2-Chloro-4-hydroxy-6-amino-1,3,5-triazine + H2O <=> Ammelide + Hydrochloric acid (R06966, EC 3.5.4.43). Catalysed by hydroxydechloroatrazine ethylaminohydrolase: ACMVPR_13240.
- D-Mannonate <=> 2-Dehydro-3-deoxy-D-gluconate. D-Mannonate <=> 2-Dehydro-3-deoxy-D-gluconate + H2O (R05606, EC 4.2.1.8). Catalysed by mannonate dehydratase: uxuA (ACMVPR_10035).
- Trimethylamine N-oxide <=> Trimethylamine. Trimethylamine + NADPH + H+ + Oxygen <=> Trimethylamine N-oxide + NADP+ + H2O (R05623, EC 1.14.13.148). Catalysed by trimethylamine monooxygenase: ACMVPR_17835.
- Ferulate <=> Feruloyl-CoA. Ferulate + CoA + ATP <=> Feruloyl-CoA + Products of ATP breakdown (R05744, EC 6.2.1.34). Catalysed by trans-feruloyl-CoA synthase: ACMVPR_09010, ACMVPR_10350, ACMVPR_15485.
- (R)-Limonene <=> Limonene-1,2-epoxide. (R)-Limonene + NADH + Oxygen + H+ <=> Limonene-1,2-epoxide + NAD+ + H2O (R06398, EC 1.14.13.107). Catalysed by limonene 1,2-monooxygenase: ACMVPR_01700.
- 2,5-Dichloro-carboxymethylenebut-2-en-4-olide <=> 2,5-Dichloro-4-oxohex-2-enedioate. 2,5-Dichloro-carboxymethylenebut-2-en-4-olide + H2O <=> 2,5-Dichloro-4-oxohex-2-enedioate (R06835, EC 3.1.1.45). Catalysed by carboxymethylenebutenolidase: yghX.
- 1-Hydroxymethylnaphthalene <=> 1-Naphthaldehyde. 1-Hydroxymethylnaphthalene + NAD+ <=> 1-Naphthaldehyde + NADH + H+ (R06917, EC 1.1.1.1). Catalysed by S-(hydroxymethyl)glutathione dehydrogenase / alcohol dehydrogenase: ACMVPR_12270, ACMVPR_19655.
- (2-Naphthyl)methanol <=> 2-Naphthaldehyde. (2-Naphthyl)methanol + NAD+ <=> 2-Naphthaldehyde + NADH + H+ (R06927, EC 1.1.1.1). Catalysed by S-(hydroxymethyl)glutathione dehydrogenase / alcohol dehydrogenase: ACMVPR_12270, ACMVPR_19655.
- 2-Phenylacetamide <=> Phenylacetic acid. 2-Phenylacetamide + H2O <=> Phenylacetic acid + Ammonia (R02540, EC 3.5.1.4). Catalysed by amidase: ACMVPR_11265, ACMVPR_12285.
- (S)-Mandelate <=> alpha-Oxo-benzeneacetic acid. (S)-Mandelate + FMN <=> alpha-Oxo-benzeneacetic acid + Reduced FMN (R07664, EC 1.1.99.31). Catalysed by (S)-mandelate dehydrogenase: ACMVPR_01660.
- Benzamide <=> Benzoate. Benzamide + H2O <=> Benzoate + Ammonia (R05590, EC 3.5.1.4). Catalysed by amidase: ACMVPR_11265, ACMVPR_12285.
- 5-Fluoromuconolactone <=> 2-Maleylacetate. 5-Fluoromuconolactone + H2O <=> 2-Maleylacetate + Hydrofluoric acid (R08120, EC 3.1.1.45). Catalysed by carboxymethylenebutenolidase: yghX.
- 3-Fluoro-cis,cis-muconate <=> 4-Fluoromuconolactone (R08116, EC 5.5.1.1). Catalysed by muconate cycloisomerase: ACMVPR_15360.
- 4-Fluoromuconolactone <=> 2-Maleylacetate. 4-Fluoromuconolactone + H2O <=> 2-Maleylacetate + Hydrofluoric acid (R08121, EC 3.1.1.45). Catalysed by carboxymethylenebutenolidase: yghX.
- L-Fucose <=> L-Fucono-1,5-lactone. L-Fucose + NAD+ <=> L-Fucono-1,5-lactone + NADH + H+ (R08926, EC 1.1.1.122). Catalysed by D-threo-aldose 1-dehydrogenase: ACMVPR_15385.
- 2,3,5-Trichlorodienelactone <=> 2,3,5-Trichloromaleylacetate. 2,3,5-Trichlorodienelactone + H2O <=> 2,3,5-Trichloromaleylacetate (R09136, EC 3.1.1.45). Catalysed by carboxymethylenebutenolidase: yghX.
- 3-Chloro-2-methyldienelactone <=> 3-Chloro-2-methylmaleylacetate. 3-Chloro-2-methyldienelactone + H2O <=> 3-Chloro-2-methylmaleylacetate (R09220, EC 3.1.1.45). Catalysed by carboxymethylenebutenolidase: yghX.
- 2-Chloro-5-methyl-cis-dienelactone <=> 2-Chloro-5-methylmaleylacetate. 2-Chloro-5-methyl-cis-dienelactone + H2O <=> 2-Chloro-5-methylmaleylacetate (R09222, EC 3.1.1.45). Catalysed by carboxymethylenebutenolidase: yghX.
- 3-O-Methylgallate <=> Gallate. 3-O-Methylgallate + Tetrahydrofolate <=> Gallate + 5-Methyltetrahydrofolate (R09271, EC 2.1.1.341). Catalysed by vanillate/3-O-methylgallate O-demethylase: ligM.
- (S)-Limonene <=> (4S)-Limonene-1,2-epoxide. (S)-Limonene + NADH + H+ + Oxygen <=> (4S)-Limonene-1,2-epoxide + NAD+ + H2O (R09385, EC 1.14.13.107). Catalysed by limonene 1,2-monooxygenase: ACMVPR_01700.
- (S)-Limonene <=> (4S)-Limonene-1,2-epoxide. (S)-Limonene + NADPH + Oxygen + H+ <=> (4S)-Limonene-1,2-epoxide + NADP+ + H2O (R09389, EC 1.14.13.107). Catalysed by limonene 1,2-monooxygenase: ACMVPR_01700.
- (R)-Limonene <=> Limonene-1,2-epoxide. (R)-Limonene + NADPH + Oxygen + H+ <=> Limonene-1,2-epoxide + NADP+ + H2O (R09393, EC 1.14.13.107). Catalysed by limonene 1,2-monooxygenase: ACMVPR_01700.
- 1D-chiro-Inositol <=> 1-Keto-D-chiro-inositol. 1D-chiro-Inositol + NAD+ <=> 1-Keto-D-chiro-inositol + NADH + H+ (R09951, EC 1.1.1.369). Catalysed by myo-inositol 2-dehydrogenase / D-chiro-inositol 1-dehydrogenase: iolG.
- 1-Keto-D-chiro-inositol <=> 2,4,6/3,5-Pentahydroxycyclohexanone (R09952, EC 5.3.99.11). Catalysed by 2-keto-myo-inositol isomerase: ACMVPR_10140.
- 4-Hydroxyisophthalate <=> 3,4-Dihydroxybenzoate. 4-Hydroxyisophthalate + Oxygen + NADH + H+ <=> 3,4-Dihydroxybenzoate + H2O + NAD+ + CO2 (R11197, EC 1.14.13.-). Catalysed by 4-hydroxyisophthalate hydroxylase: ACMVPR_03530.
- 4-Hydroxyisophthalate <=> 3,4-Dihydroxybenzoate. 4-Hydroxyisophthalate + Oxygen + NADPH + H+ <=> 3,4-Dihydroxybenzoate + H2O + NADP+ + CO2 (R11198, EC 1.14.13.-). Catalysed by 4-hydroxyisophthalate hydroxylase: ACMVPR_03530.
- D-erythro-3-Hydroxyaspartate <=> Iminoaspartate. D-erythro-3-Hydroxyaspartate <=> Iminoaspartate + H2O (R13464, EC 4.2.1.184). Catalysed by (3S)-3-hydroxy-D-aspartate dehydratase: bhcB (ACMVPR_18165).

Other genes on the map
- ACMVPR_20940: CaiB/BaiF CoA transferase family protein [K01796; EC 5.1.99.4]
- kduI (ACMVPR_10050): (GenBank) 5-dehydro-4-deoxy-D-glucuronate isomerase [K01815; EC 5.3.1.17]
- ACMVPR_09985: RbsD/FucU family protein [K02431; EC 5.1.3.29]
- ACMVPR_02175: 2Fe-2S iron-sulfur cluster-binding protein [K04755]
- ACMVPR_10055: cupin domain-containing protein [K26933; EC 4.2.99.25]
- ACMVPR_21295: 3-keto-5-aminohexanoate cleavage protein [K27848; EC 2.3.1.318]
- bhcD (ACMVPR_18175): (GenBank) iminosuccinate reductase BhcD [K28178; EC 1.4.1.29]

Name of this pathway: Microbial metabolism in diverse environments - Marivita sp. tig00000067
KEGG pathway matg01120

Modules complete in this genome
- Pentose phosphate pathway, non-oxidative phase, fructose-6P => ribose-5P (M00007)
- Entner-Doudoroff pathway, glucose-6P => glyceraldehyde-3P + pyruvate (M00008)
- Ethylmalonyl pathway (M00373)
- Assimilatory nitrate reduction, nitrate => ammonia (M00531)
- Sulfur oxidation, SOX system, thiosulfate => sulfate (M00595)
- Phosphate acetyltransferase-acetate kinase pathway, acetyl-CoA => acetate (M00579)
- Semi-phosphorylative Entner-Doudoroff pathway, gluconate => glycerate-3P (M00308)
- CAM (Crassulacean acid metabolism), light (M00169)
- Dimethylsulfoniopropionate (DMSP) degradation, demethylation pathway, DMSP => methanethiol (M00990)
